AGORA2 Enterococcus faecium 1231501: Pyrimidine synthesis
Organism: Enterococcus faecium 1231501
22 reactions and 18 genes.

reaction | equation | compartment | EC | gene rule | PMID
CBPS: Carbamoyl-Phosphate Synthase (Glutamine-Hydrolysing) | 2 ATP + L-glutamine + H2O + Bicarbonate → 2 ADP + Carbamoyl phosphate + L-glutamate + 2 H+ + phosphate | cytosol | 6.3.5.5 | 565658.4.778_1.peg or 565658.4.779_4.peg | -
ASPCT: aspartate carbamoyltransferase | L-aspartate + Carbamoyl phosphate → N-Carbamoyl-L-aspartate + H+ + phosphate | cytosol | 2.1.3.2 | 565658.4.781_5.peg | -
DHORTS: Dihydroorotase | (S)-dihydroorotate + H2O ⇌ N-Carbamoyl-L-aspartate + H+ | cytosol | 3.5.2.3 | 565658.4.780_6.peg | -
CTPS2: CTP Synthase (Glutamine) | ATP + L-glutamine + H2O + UTP → ADP + CTP + L-glutamate + 2 H+ + phosphate | cytosol | 6.3.4.2 | 565658.4.1304_19.peg | -
DHORDfum: Fumarate dependent DHORD | (S)-dihydroorotate + Fumarate → Orotate + Succinate | cytosol | 1.3.98.1 | 565658.4.710_9.peg | -
OROTPT: Orotidine-5-phosphate pyrophosphate phosphoribosyltransferase | Orotate + 5-Phospho-alpha-D-ribose 1-diphosphate → Orotidine 5-phosphate + Diphosphate | cytosol | 2.4.2.10 | 565658.4.774_13.peg | -
OMPDC: Orotidine-5-Phosphate Decarboxylase | H+ + Orotidine 5-phosphate → CO2 + UMP | cytosol | 4.1.1.23 | 565658.4.775_14.peg | -
URIK1: Uridine Kinase (ATP:Uridine) | ATP + Uridine → ADP + H+ + UMP | cytosol | 2.7.1.213, 2.7.1.48 | EFRG_RS15905 or udk [WP_002289751.1] | -
URIK10: cytidine kinase (dCTP:Cytidine) | Cytidine + dCTP → CMP + dCDP + H+ | cytosol | 2.7.1.48 | EFRG_RS15905 | -
URIK11: cytidine kinase (dUTP:Cytidine) | Cytidine + dUTP → CMP + dUDP + H+ | cytosol | 2.7.1.48 | EFRG_RS15905 | -
URIK12: cytidine kinase (dATP:Cytidine) | Cytidine + dATP → CMP + dADP + H+ | cytosol | 2.7.1.48 | EFRG_RS15905 | -
URIK13: cytidine kinase (dGTP:Cytidine) | Cytidine + dGTP → CMP + dGDP + H+ | cytosol | 2.7.1.48 | EFRG_RS15905 | -
URIK14: cytidine kinase (dTTP:Cytidine) | Cytidine + dTTP → CMP + dTDP + H+ | cytosol | 2.7.1.48 | EFRG_RS15905 | -
URIK2: uridine kinase (GTP:Uridine) | GTP + Uridine → GDP + H+ + UMP | cytosol | 2.7.1.48 | EFRG_RS15905 or udk [WP_002289751.1] | -
URIK3: uridine kinase (ITP:Uridine) | ITP(3-) + Uridine → H+ + IDP(3-) + UMP | cytosol | 2.7.1.48 | EFRG_RS15905 or udk [WP_002289751.1] | -
URIK4: uridine kinase (UTP:Uridine) | Uridine + UTP → H+ + UDP + UMP | cytosol | 2.7.1.48 | EFRG_RS15905 | -
URIK5: uridine kinase (dCTP:Uridine) | dCTP + Uridine → dCDP + H+ + UMP | cytosol | 2.7.1.48 | EFRG_RS15905 | -
URIK6: uridine kinase (dUTP:Uridine) | dUTP + Uridine → dUDP + H+ + UMP | cytosol | 2.7.1.48 | EFRG_RS15905 | -
URIK7: uridine kinase (dATP:Uridine) | dATP + Uridine → dADP + H+ + UMP | cytosol | 2.7.1.48 | EFRG_RS15905 | -
URIK8: uridine kinase (dGTP:Uridine) | dGTP + Uridine → dGDP + H+ + UMP | cytosol | 2.7.1.48 | EFRG_RS15905 | -
URIK9: uridine kinase (dTTP:Uridine) | dTTP + Uridine → dTDP + H+ + UMP | cytosol | 2.7.1.48 | EFRG_RS15905 | -
YUMPS: yUMP synthetase | alpha-D-Ribose 5-phosphate + uracil ⇌ H2O + Pseudouridine 5-phosphate | cytosol | 4.2.1.70 | (EFRG_RS09085 and (EFRG_RS18020 or EFRG_RS15530)) or (unknown gene and (EFRG_RS18920 or EFRG_RS15895) and unknown gene and EFRG_RS10520 and (EFRG_RS11705 or E6A31_RS05080 [WP_002294391.1]) and unknown gene) | -

Genes: 565658.4.781_5.peg, 565658.4.778_1.peg, 565658.4.779_4.peg, 565658.4.1304_19.peg, 565658.4.710_9.peg, 565658.4.780_6.peg, 565658.4.775_14.peg, 565658.4.774_13.peg, EFRG_RS15905, udk, EFRG_RS09085, EFRG_RS18020, EFRG_RS15530, EFRG_RS18920, EFRG_RS15895, EFRG_RS10520, EFRG_RS11705, E6A31_RS05080